One subsystem of GCF_000203855.3_ASM20385v3_genomic (zimmmermann-kogadeeva-group/GEMsembler), a genome-scale metabolic model of an organism or community that the file does not name: 11 reactions and 1 gene.

1. Acetyl-CoA:acetyl-CoA C-acetyltransferase, EC 2.3.1.16, 2.3.1.9
   2 Acetyl-CoA ⇌ CoA + Acetoacetyl-CoA  (cytosol)

2. (R)-3-Hydroxybutanoyl-CoA:NADP+ oxidoreductase, EC 1.1.1.36
   H+ + NADPH + Acetoacetyl-CoA → NADP + (R)-3-Hydroxybutanoyl-CoA  (cytosol)
   Genes: NC_004567.2_1525482_1526189

3. (S)-3-Hydroxybutanoyl-CoA:NADP+ oxidoreductase, EC 1.1.1.36
   2 H+ + NADPH + Acetoacetyl-CoA → NADP + 3-Hydroxybutanoyl-CoA  (cytosol)
   Genes: NC_004567.2_1525482_1526189

4. 3_Hydroxybutyryl_CoA_reductase, EC 1.1.1.36
   NAD + M_3_Hydroxybutyryl_CoA ⇌ 2 H+ + NADH + Acetoacetyl-CoA  (cytosol)
   Genes: NC_004567.2_1525482_1526189

5. butanoyl-CoA:acetyl-CoA C-butanoyltransferase, EC 2.3.1.16, 2.3.1.9
   Acetyl-CoA + Butyryl-CoA ⇌ CoA + 3-Oxohexanoyl-CoA  (cytosol)

6. (3R)-3-Hydroxyacyl-CoA:NADP+ oxidoreductase, EC 1.1.1.36
   H+ + NADPH + 3-Oxohexanoyl-CoA ⇌ NADP + (R)-Hydroxyhexanoyl-CoA  (cytosol)
   Genes: NC_004567.2_1525482_1526189

7. (3R)-3-Hydroxyacyl-CoA:NADP+ oxidoreductase, EC 1.1.1.36
   NADP + (R)-3-Hydroxyacyl-CoA ⇌ H+ + NADPH + 3-Oxoacyl-CoA  (cytosol)
   Genes: NC_004567.2_1525482_1526189

8. (3R)-3-Hydroxyacyl-CoA:NADP+ oxidoreductase, EC 1.1.1.36
   H+ + NADPH + 3-Oxodecanoyl-CoA ⇌ NADP + (R)-Hydroxydecanoyl-CoA  (cytosol)
   Genes: NC_004567.2_1525482_1526189

9. (R)-Hydroxyacyl-CoA:NADP oxidoreductase, EC 1.1.1.36
   H+ + NADPH + 3-Oxododecanoyl-CoA ⇌ NADP + (R)-3-Hydroxydodecanoyl-CoA  (cytosol)
   Genes: NC_004567.2_1525482_1526189

10. (3R)-3-Hydroxyacyl-CoA:NADP+ oxidoreductase, EC 1.1.1.36
   H+ + NADPH + 3-Oxotetradecanoyl-CoA ⇌ NADP + (R)-3-hydroxytetradecanoyl-coa  (cytosol)
   Genes: NC_004567.2_1525482_1526189

11. (3R)-3-Hydroxyacyl-CoA:NADP+ oxidoreductase, EC 1.1.1.36
   H+ + NADPH + 3-Oxooctanoyl-CoA ⇌ NADP + (R)-Hydroxyoctanoyl-CoA  (cytosol)
   Genes: NC_004567.2_1525482_1526189

Subsystem: ethylmalonyl-CoA pathway